SRR9222232.asm1 (Gibbons-Lab/2021_microbiome_course_data): genome-scale metabolic model of an organism or community that the file does not name
File SRR9222232.asm1.xml.gz in the GitHub repository Gibbons-Lab/2021_microbiome_course_data.
Description: This model was built with CarveMe version 1.5.1

The model has 2330 reactions, 1427 metabolites and 701 genes. Metabolites by compartment: cytosol 901, extracellular space 283, periplasm 243.
The model file names no subsystems; reactions are grouped by the subsystem or pathway that their identifiers have in BiGG, VMH, KEGG or MetaCyc, so a group may be only a fragment of its pathway.

Subsystems (reactions, genes):
- Exchange and demand reactions: 281, 0
- Transport: 182, 161
- Transport, Inner Membrane: 181, 119
- Nucleotide Salvage Pathway: 121, 60
- Alternate Carbon Metabolism: 112, 96
- Glycerophospholipid metabolism: 107, 21
- Cofactor and Prosthetic Group Biosynthesis: 102, 89
- Transport, Outer Membrane Porin: 82, 7
- Transport, extracellular: 54, 43
- Nucleotide Metabolism: 51, 22
- Inorganic Ion Transport and Metabolism: 49, 61
- Amino Acid Metabolism: 37, 17
- Reactions with no subsystem: 36, 24
- Cell Envelope Biosynthesis: 35, 30
- Arginine and proline metabolism: 35, 24
- Transport, Outer Membrane: 33, 0
- Glycolysis / Gluconeogenesis: 30, 44
- Purine and Pyrimidine Biosynthesis: 29, 28
- Murein Recycling: 26, 22
- Valine, leucine, and isoleucine metabolism: 22, 10
- PHAs Metabolism: 22, 1
- Oxidative Phosphorylation: 20, 23
- Cofactor and Prosthetic Group Metabolism: 20, 24
- Transport, ABC system: 19, 10
- Methionine Metabolism: 17, 14
- Carbohydrates and related molecules: 17, 10
- Tyrosine, Tryptophan, and Phenylalanine Metabolism: 17, 13
- Threonine and Lysine Metabolism: 16, 21
- Cysteine Metabolism: 15, 15
- Pyruvate metabolism: 14, 21
- Nitrogen metabolism: 14, 8
- Pentose phosphate pathway: 14, 15
- Nucleotides and nucleic acids: 13, 8
- Starch and sucrose metabolism: 13, 14
- Folate Metabolism: 13, 12
- Alternate Carbon and Nitrogen source, Dipeptide Metabolism: 13, 1
- Secondary transporters: 12, 14
- Purine metabolism: 12, 10
- ATP-driven transport: 12, 14
- Fatty Acid Metabolism: 12, 3
- Butanoate metabolism: 11, 10
- Amino acids and related molecules: 11, 7
- Glycine and Serine Metabolism: 11, 12
- Histidine metabolism: 11, 5
- Carbohydrate Metabolism: 10, 9
- Citric Acid Cycle: 10, 10
- Xenobiotic tolerance: 10, 1
- Murein Biosynthesis: 10, 8
- Fructose and mannose metabolism: 9, 8
- Vitamins and Cofactor Biosynthesis: 8, 5
- Pyrimidine metabolism: 8, 7
- Metabolite Repair: 8, 1
- Membrane Lipid Metabolism: 7, 7
- Alanine and Aspartate Metabolism: 7, 13
- Galactose metabolism: 7, 8
- Folate biosynthesis: 7, 5
- Glutamate metabolism: 7, 13
- Lipid Metabolism: 7, 5
- Glycine, serine and threonine metabolism: 6, 6
- Aromatic Compound degradation: 6, 3
- Transport of unknown mechanism: 6, 1
- Alternate Carbon and Nitrogen source, Amines and Polyamines Metabolism: 6, 2
- NAD Metabolism: 6, 4
- Polyprenyl Metabolism: 6, 3
- Valine, leucine and isoleucine degradation: 6, 2
- Iron uptake and metabolism: 6, 6
- Mannan Metabolism: 6, 0
- Methylglyoxal Metabolism: 5, 10
- Nucleotides: 5, 2
- Lysine metabolism: 5, 2
- Glyoxylate and dicarboxylate metabolism: 5, 6
- Pyrimidine catabolism: 5, 2
- Fatty acid activation: 5, 1
- Terpenoid backbone biosynthesis: 5, 4
- Other Amino Acid Metabolism: 4, 3
- Selenoamino acid metabolism: 4, 2
- Lysine biosynthesis: 4, 5
- Redox Metabolism: 4, 4
- PEP-dependent transporter: 4, 7
- Oxidoreduction of electron transfer metabolites: 4, 6
- Membrane bioenergetics: 4, 5
- Fatty acid synthesis: 4, 6
- Xylan Metabolism: 4, 1
- Anaplerotic Reactions: 4, 4
- Central Metabolism: 3, 2
- Pantothenate and CoA biosynthesis: 3, 1
- Alanine, aspartate and glutamate metabolism: 3, 2
- Energy Production and Conversion: 3, 3
- Purine metabolism (De novo): 3, 4
- Vitamin B12 and protoheme metabolism: 3, 3
- Sulfur metabolism: 3, 2
- Phenylalanine, tyrosine and tryptophan biosynthesis: 3, 2
- Cell Envelope Biosynthesis, Cellulose Metabolism: 3, 1
- Transport, solvent extrusion: 3, 1
- Alternate Carbon, Ascorbate and Aldarate Metabolism: 3, 1
- TCA cycle: 3, 3
- Thiamine metabolism: 3, 1
- Cell Wall/Membrane/Envelope Metabolism: 3, 3
- Fatty Acid Degradation: 2, 1
- Riboflavin metabolism: 2, 4
- Stickland Reaction: 2, 2
- Glycerolipid metabolism: 2, 5
- Tryptophan metabolism: 2, 4
- Ubiquinone and other terpenoid-quinone biosynthesis: 2, 2
- ROS Detoxification: 2, 2
- One carbon pool by folate: 2, 3
- Phosphate and sulfur: 2, 0
- Glucan Metabolism: 2, 1
- Glyoxylate Metabolism: 2, 2
- Glutathione metabolism: 2, 3
- Lipids: 2, 5
- Nitrite metabolism: 2, 2
- Nicotinate and nicotinamide metabolism: 2, 1
- Channel-type facilitator: 2, 6
- Biomass and maintenance functions: 2, 2
- Vitamin B6 metabolism: 2, 1
- Gluconeogenesis: 2, 0
- Phenylalanine metabolism: 2, 1
- Phosphonate and phosphate metabolism: 2, 2
- Inorganic polyphosphates metabolism: 2, 1
- Aminosugar metabolism: 2, 3
- 1 2 Propanediol Catabolism: 1, 0
- Alternate Carbon: 1, 1
- Aromatic Acid Breakdown: 1, 1
- Cofactor and Prosthetic Group Biosynthesis, Thiamine Metabolism: 1, 0
- Aminosugars metabolism: 1, 1
- Vitamins & Cofactor Biosynthesis: 1, 0
- aminophosphonate metabolism: 1, 0
- Coenzymes and prosthetic groups: 1, 1
- IMP Biosynthesis: 1, 2
- Lysine degradation: 1, 0
- Cofactor and Prosthetic Group Biosynthesis, Pantothenate and CoA Biosynthesis: 1, 1
- Pentose and glucuronate interconversions: 1, 2
- Urea cycle/amino group metabolism: 1, 1
- Alternate Carbon and Nitrogen source, Nucleotide Metabolism: 1, 0
- Other function: 1, 1
- Carbon metabolism: 1, 0
- Pyrimidine Biosynthesis: 1, 1
- Methionine Salvage: 1, 0
- Methane metabolism: 1, 4
- Cholesterol metabolism: 1, 4
- Hydrogen production: 1, 3
- Teichoic acid biosynthesis: 1, 2
- Sulfite metabolism: 1, 0
- Citrate cycle (TCA cycle): 1, 1
- Fatty acid elongation: 1, 5
- Laminarine Metabolism: 1, 1
- Photosynthesis: 1, 1
- Propanoate metabolism: 1, 0
- beta-Alanine metabolism: 1, 1
- Respiratory chain: 1, 1
- Other: 1, 0
- ORN transport: 1, 1
- Porphyrin and chlorophyll metabolism: 1, 1
- Aromatic Compounds Degradation, Phenylacetyl CoA Catabolom: 1, 0
- Aromatic Compounds Degradation, Homogentisate pathway: 1, 0
- CoA Biosynthesis: 1, 1
- Translation: 1, 2
- Raffinose Metabolism: 1, 3
- Alternate Carbon source: 1, 1
- Glycogen and sucrose metabolism: 1, 1
- FUM transport: 1, 0
- Thiamin Biosynthesis: 1, 1
- Amino sugar and nucleotide sugar metabolism: 1, 1
- Peptidoglycan Metabolism: 1, 1

Biomass reaction Biomass reaction: 0.000223 10-Formyltetrahydrofolate + 0.513689 L-Alanine + 0.000223 S-Adenosyl-L-methionine + 0.295792 L-Arginine + 0.241055 L-Asparagine + 0.241055 L-Aspartate + 54.1248 ATP + 0.005205 Calcium + 0.005205 Chloride + 0.000576 Coenzyme A + 0.0001 Co2+ + 0.133508 CTP + 0.000709 Copper + 0.09158 L-Cysteine + 0.026166 DATP + 0.027017 DCTP + 0.027017 DGTP + 0.026166 DTTP + 0.000223 Flavin adenine dinucleotide oxidized + 0.006715 Fe2+ + 0.007808 Iron (Fe3+) + 0.26316 L-Glutamine + 0.26316 L-Glutamate + 0.612638 Glycine + 0.215096 GTP + 48.6015 H2O + 0.094738 L-Histidine + 0.290529 L-Isoleucine + 0.195193 Potassium + 0.450531 L-Leucine + 0.343161 L-Lysine + 0.153686 L-Methionine + 0.008675 Magnesium + 0.000223 5,10-Methylenetetrahydrofolate + 0.000691 Manganese + 0.0001 Menaquinol 8 + 0.001831 Nicotinamide adenine dinucleotide + 0.000447 Nicotinamide adenine dinucleotide phosphate + 0.185265 L-Phenylalanine + 0.221055 L-Proline + 0.000223 Pyridoxal 5'-phosphate + 0.000223 Riboflavin C17H20N4O6 + 0.215792 L-Serine + 0.004338 Sulfate + 0.000223 5,6,7,8-Tetrahydrofolate + 0.000223 Thiamine diphosphate + 0.253687 L-Threonine + 0.056843 L-Tryptophan + 0.137896 L-Tyrosine + 0.1 Undecaprenyl-diphospho-N-acetylmuramoyl-(N-acetylglucosamine)-L-ala-D-glu-meso-2,6-diaminopimeloyl-D-ala-D-ala + 0.144104 UTP + 0.423162 L-Valine + 0.000341 Zinc => 53.95 ADP + 53.95 H+ + 53.9457 Phosphate + 0.773903 Diphosphate